# Metabolic pathways - Thalassovita mediterranea (part 3 of 6)
KEGG pathway tmd01100
Organism: Thalassovita mediterranea (Prokaryotes > Bacteria > Alphaproteobacteria > Thalassovita)
Derived from the reference map by orthology, which does not show that the pathway is active here.

Ethylmalonyl pathway (module M00373, partly present):
1. Acetyl-CoA <=> Acetoacetyl-CoA. Reaction R00238 (KUV46_00005, KUV46_01325, KUV46_02050, KUV46_03015, KUV46_04245, KUV46_08800, KUV46_12260), as in step 28 of module M00087.
2. Acetoacetyl-CoA <=> (R)-3-Hydroxybutanoyl-CoA. (R)-3-Hydroxybutanoyl-CoA + NADP+ <=> Acetoacetyl-CoA + NADPH + H+ (R01977, EC 1.1.1.36). Catalysed by acetoacetyl-CoA reductase: phbB (KUV46_03850).
3. (R)-3-Hydroxybutanoyl-CoA <=> Crotonoyl-CoA. (R)-3-Hydroxybutanoyl-CoA <=> Crotonoyl-CoA + H2O (R03027, EC 4.2.1.55). Catalysed by 3-hydroxybutyryl-CoA dehydratase: KUV46_02510.
4. Crotonoyl-CoA <=> (2S)-Ethylmalonyl-CoA. (2S)-Ethylmalonyl-CoA + NADP+ <=> Crotonoyl-CoA + CO2 + NADPH + H+ (R09291, EC 1.3.1.85). Catalysed by crotonyl-CoA carboxylase/reductase: ccrA (KUV46_08220).
5. (2S)-Ethylmalonyl-CoA <=> (2R)-Ethylmalonyl-CoA (R09979, EC 5.1.99.1). Catalysed by methylmalonyl-CoA/ethylmalonyl-CoA epimerase: mce.
6. (2R)-Ethylmalonyl-CoA <=> (2S)-Methylsuccinyl-CoA (R09292, EC 5.4.99.63). Catalysed by ethylmalonyl-CoA mutase: KUV46_08240.
7. (2S)-Methylsuccinyl-CoA <=> 2-Methylfumaryl-CoA. (2S)-Methylsuccinyl-CoA + Electron-transferring flavoprotein <=> 2-Methylfumaryl-CoA + Reduced electron-transferring flavoprotein (R09293, EC 1.3.8.12). Catalysed by (2S)-methylsuccinyl-CoA dehydrogenase: KUV46_07595.
8. 2-Methylfumaryl-CoA <=> L-erythro-3-Methylmalyl-CoA. L-erythro-3-Methylmalyl-CoA <=> 2-Methylfumaryl-CoA + H2O (R05076, EC 4.2.1.148). Catalysed by 2-methylfumaryl-CoA hydratase: KUV46_05985.
9. L-erythro-3-Methylmalyl-CoA <=> Propanoyl-CoA + Glyoxylate. Propanoyl-CoA + Glyoxylate <=> L-erythro-3-Methylmalyl-CoA (R00934, EC 4.1.3.24). Catalysed by malyl-CoA/(S)-citramalyl-CoA lyase: KUV46_04605.
10. Glyoxylate <=> L-Malyl-CoA. L-Malyl-CoA <=> Acetyl-CoA + Glyoxylate (R00473, EC 4.1.3.24). Catalysed by malyl-CoA/(S)-citramalyl-CoA lyase: KUV46_04605.
11. L-Malyl-CoA <=> (S)-Malate. Reaction R10612. No gene is listed for this step.
12. From the product of step 9: Propanoyl-CoA <=> (S)-Methylmalonyl-CoA. Reaction R01859 (KUV46_00845, KUV46_00950), as in step 1 of module M00741.
13. (S)-Methylmalonyl-CoA <=> (R)-Methylmalonyl-CoA. Reaction R02765 (mce), as in step 2 of module M00741.
14. (R)-Methylmalonyl-CoA <=> Succinyl-CoA. Reaction R00833 (scpA, KUV46_11680), as in step 3 of module M00741.

3-Hydroxypropionate bi-cycle (module M00376, partly present):
1. Acetyl-CoA <=> Malonyl-CoA. Reaction R00742 (accC, KUV46_04575, KUV46_06335, accB), as in step 1 of module M00082.
2. Malonyl-CoA <=> 3-Oxopropanoate. Reaction R00740. No gene is listed for this step.
3. 3-Oxopropanoate <=> 3-Hydroxypropanoate. 3-Hydroxypropanoate + NADP+ <=> 3-Oxopropanoate + NADPH + H+ (R09289, EC 1.1.1.-). Catalysed by 3-hydroxypropanoate dehydrogenase: KUV46_07265.
4. 3-Hydroxypropanoate <=> 3-Hydroxypropionyl-CoA. Reaction R09286. No gene is listed for this step.
5. 3-Hydroxypropionyl-CoA <=> Propenoyl-CoA. 3-Hydroxypropionyl-CoA <=> Propenoyl-CoA + H2O (R03045, EC 4.2.1.17). Catalysed by enoyl-CoA hydratase: KUV46_03700; 3-hydroxyacyl-CoA dehydrogenase / enoyl-CoA hydratase / 3-hydroxybutyryl-CoA epimerase: KUV46_03020, KUV46_04255.
6. Propenoyl-CoA <=> Propanoyl-CoA. Reaction R00919. No gene is listed for this step.
7. Propanoyl-CoA <=> (S)-Methylmalonyl-CoA. Reaction R01859 (KUV46_00845, KUV46_00950), as in step 1 of module M00741.
8. (S)-Methylmalonyl-CoA <=> (R)-Methylmalonyl-CoA. Reaction R02765 (mce), as in step 2 of module M00741.
9. (R)-Methylmalonyl-CoA <=> Succinyl-CoA. Reaction R00833 (scpA, KUV46_11680), as in step 3 of module M00741.
10. Succinyl-CoA <=> Succinate. Reaction R00406. No gene is listed for this step.
11. Succinate <=> Fumarate. Reaction R02164 (sdhA, KUV46_05645, sdhC, sdhD), as in step 8 of module M00009.
12. Fumarate <=> (S)-Malate. Reaction R01082 (fumC), as in step 9 of module M00009.
13. (S)-Malate <=> L-Malyl-CoA. Reaction R00406. No gene is listed for this step.
14. L-Malyl-CoA <=> Acetyl-CoA + Glyoxylate. Reaction R00473 (KUV46_04605), as in step 10 of module M00373.
15. From the product of step 6: Propanoyl-CoA <=> L-erythro-3-Methylmalyl-CoA. Reaction R00934 (KUV46_04605), as in step 9 of module M00373.
16. L-erythro-3-Methylmalyl-CoA <=> 2-Methylfumaryl-CoA. Reaction R05076 (KUV46_05985), as in step 8 of module M00373.
17. 2-Methylfumaryl-CoA <=> 3-Methylfumaryl-CoA. Reaction R09283. No gene is listed for this step.
18. 3-Methylfumaryl-CoA <=> (3S)-Citramalyl-CoA. Reaction R09282. No gene is listed for this step.
19. (3S)-Citramalyl-CoA <=> Acetyl-CoA + Pyruvate (R00237, EC 4.1.3.25). Catalysed by malyl-CoA/(S)-citramalyl-CoA lyase: KUV46_04605.

Reductive pentose phosphate cycle (Calvin cycle) (module M00165, partly present):
1. CO2 + D-Ribulose 1,5-bisphosphate <=> 3-Phospho-D-glycerate. Reaction R00024. No gene is listed for this step.
2. 3-Phospho-D-glycerate <=> 3-Phospho-D-glyceroyl phosphate. Reaction R01512 (KUV46_05400), as in step 3 of module M00002.
3. 3-Phospho-D-glyceroyl phosphate <=> D-Glyceraldehyde 3-phosphate. Reaction R01061 (gap), as in step 2 of module M00002.
4. D-Glyceraldehyde 3-phosphate <=> Glycerone phosphate. Reaction R01015 (tpiA), as in step 1 of module M00002.
5. D-Glyceraldehyde 3-phosphate + Glycerone phosphate <=> D-Fructose 1,6-bisphosphate. D-Fructose 1,6-bisphosphate <=> Glycerone phosphate + D-Glyceraldehyde 3-phosphate (R01068, EC 4.1.2.13). Catalysed by fructose-bisphosphate aldolase, class I: KUV46_05395.
6. D-Fructose 1,6-bisphosphate <=> D-Fructose 6-phosphate. D-Fructose 1,6-bisphosphate + H2O <=> D-Fructose 6-phosphate + Orthophosphate (R00762, EC 3.1.3.11). Catalysed by fructose-1,6-bisphosphatase II / sedoheptulose-1,7-bisphosphatase: glpX (KUV46_13785).
7. D-Fructose 6-phosphate + D-Glyceraldehyde 3-phosphate <=> D-Erythrose 4-phosphate + D-Xylulose 5-phosphate. Reaction R01067 (tkt, KUV46_07650), as in step 1 of module M00007.
8. D-Erythrose 4-phosphate + Glycerone phosphate <=> Sedoheptulose 1,7-bisphosphate. Sedoheptulose 1,7-bisphosphate <=> Glycerone phosphate + D-Erythrose 4-phosphate (R01829, EC 4.1.2.13). Catalysed by fructose-bisphosphate aldolase, class I: KUV46_05395.
9. From the product of step 7: D-Erythrose 4-phosphate + D-Fructose 6-phosphate <=> Sedoheptulose 7-phosphate + D-Glyceraldehyde 3-phosphate. Reaction R08575 (fsa), as in step 2 of module M00007.
10. From the product of step 8: Sedoheptulose 1,7-bisphosphate <=> Sedoheptulose 7-phosphate. Sedoheptulose 1,7-bisphosphate + H2O <=> Sedoheptulose 7-phosphate + Orthophosphate (R01845, EC 3.1.3.11, 3.1.3.37). Catalysed by fructose-1,6-bisphosphatase II / sedoheptulose-1,7-bisphosphatase: glpX.
11. Sedoheptulose 7-phosphate + D-Glyceraldehyde 3-phosphate <=> D-Ribose 5-phosphate + D-Xylulose 5-phosphate. Reaction R01641 (tkt, KUV46_07650), as in step 3 of module M00007.
12. D-Ribose 5-phosphate <=> D-Ribulose 5-phosphate. Reaction R01056 (rpiA), as in step 5 of module M00007.
13. From the product of step 11: D-Xylulose 5-phosphate <=> D-Ribulose 5-phosphate. Reaction R01529 (rpe), as in step 4 of module M00007.
14. D-Ribulose 5-phosphate <=> D-Ribulose 1,5-bisphosphate. Reaction R01523. No gene is listed for this step.

Pentose phosphate pathway (Pentose phosphate cycle) (module M00004, partly present):
1. beta-D-Glucose 6-phosphate <=> D-Glucono-1,5-lactone 6-phosphate. Reaction R02736 (zwf), as in step 1 of module M00008. Alternatively: beta-D-Glucose 6-phosphate + NAD+ <=> D-Glucono-1,5-lactone 6-phosphate + NADH + H+ (R10907, EC 1.1.1.363). Catalysed by glucose-6-phosphate 1-dehydrogenase: zwf.
2. D-Glucono-1,5-lactone 6-phosphate <=> 6-Phospho-D-gluconate. Reaction R02035 (pgl), as in step 2 of module M00008.
3. 6-Phospho-D-gluconate <=> D-Ribulose 5-phosphate. Reaction R01528 or R10221. No gene is listed for this step.
4. D-Ribulose 5-phosphate <=> D-Xylulose 5-phosphate. Reaction R01529 (rpe), as in step 4 of module M00007.
5. From the product of step 3: D-Ribulose 5-phosphate <=> D-Ribose 5-phosphate. Reaction R01056 (rpiA), as in step 5 of module M00007.
6. D-Ribose 5-phosphate + D-Xylulose 5-phosphate <=> Sedoheptulose 7-phosphate + D-Glyceraldehyde 3-phosphate. Reaction R01641 (tkt, KUV46_07650), as in step 3 of module M00007.
7. Sedoheptulose 7-phosphate + D-Glyceraldehyde 3-phosphate <=> D-Erythrose 4-phosphate + D-Fructose 6-phosphate. Reaction R08575 (fsa), as in step 2 of module M00007.
8. D-Erythrose 4-phosphate + D-Xylulose 5-phosphate <=> D-Fructose 6-phosphate + D-Glyceraldehyde 3-phosphate. Reaction R01067 (tkt, KUV46_07650), as in step 1 of module M00007.
9. D-Fructose 6-phosphate <=> alpha-D-Glucose 6-phosphate. alpha-D-Glucose 6-phosphate <=> D-Fructose 6-phosphate (R13199, EC 5.3.1.9). Catalysed by glucose-6-phosphate isomerase: pgi (KUV46_15450).
10. alpha-D-Glucose 6-phosphate <=> beta-D-Glucose 6-phosphate (R02739, EC 5.3.1.9). Catalysed by glucose-6-phosphate isomerase: pgi.

Histidine biosynthesis, PRPP => histidine (module M00026, partly present):
1. 5-Phospho-alpha-D-ribose 1-diphosphate <=> 1-(5-Phospho-D-ribosyl)-ATP. 1-(5-Phospho-D-ribosyl)-ATP + Diphosphate <=> ATP + 5-Phospho-alpha-D-ribose 1-diphosphate (R01071, EC 2.4.2.17). Catalysed by ATP phosphoribosyltransferase: hisG (KUV46_11330); ATP phosphoribosyltransferase regulatory subunit: KUV46_11325.
2. 1-(5-Phospho-D-ribosyl)-ATP <=> Phosphoribosyl-AMP. 1-(5-Phospho-D-ribosyl)-ATP + H2O <=> Phosphoribosyl-AMP + Diphosphate (R04035, EC 3.6.1.31). Catalysed by phosphoribosyl-ATP pyrophosphohydrolase: hisE (KUV46_05760).
3. Phosphoribosyl-AMP <=> 5-(5-Phospho-D-ribosylaminoformimino)-1-(5-phosphoribosyl)-imidazole-4-carboxamide. Phosphoribosyl-AMP + H2O <=> 5-(5-Phospho-D-ribosylaminoformimino)-1-(5-phosphoribosyl)-imidazole-4-carboxamide (R04037, EC 3.5.4.19). Catalysed by phosphoribosyl-AMP cyclohydrolase: hisI (KUV46_03880).
4. 5-(5-Phospho-D-ribosylaminoformimino)-1-(5-phosphoribosyl)-imidazole-4-carboxamide <=> N-(5'-Phospho-D-1'-ribulosylformimino)-5-amino-1-(5''-phospho-D-ribosyl)-4-imidazolecarboxamide (R04640, EC 5.3.1.16). Catalysed by phosphoribosylformimino-5-aminoimidazole carboxamide ribotide isomerase: hisA (KUV46_05750).
5. N-(5'-Phospho-D-1'-ribulosylformimino)-5-amino-1-(5''-phospho-D-ribosyl)-4-imidazolecarboxamide <=> D-erythro-1-(Imidazol-4-yl)glycerol 3-phosphate. N-(5'-Phospho-D-1'-ribulosylformimino)-5-amino-1-(5''-phospho-D-ribosyl)-4-imidazolecarboxamide + L-Glutamine <=> D-erythro-1-(Imidazol-4-yl)glycerol 3-phosphate + 1-(5'-Phosphoribosyl)-5-amino-4-imidazolecarboxamide + L-Glutamate (R04558, EC 4.3.2.10). Catalysed by imidazole glycerol-phosphate synthase subunit HisF: hisF (KUV46_05755); imidazole glycerol-phosphate synthase subunit HisH: hisH (KUV46_05745).
6. D-erythro-1-(Imidazol-4-yl)glycerol 3-phosphate <=> 3-(Imidazol-4-yl)-2-oxopropyl phosphate. D-erythro-1-(Imidazol-4-yl)glycerol 3-phosphate <=> 3-(Imidazol-4-yl)-2-oxopropyl phosphate + H2O (R03457, EC 4.2.1.19). Catalysed by imidazoleglycerol-phosphate dehydratase: hisB (KUV46_05735).
7. 3-(Imidazol-4-yl)-2-oxopropyl phosphate <=> L-Histidinol phosphate. L-Histidinol phosphate + 2-Oxoglutarate <=> 3-(Imidazol-4-yl)-2-oxopropyl phosphate + L-Glutamate (R03243, EC 2.6.1.9). Catalysed by histidinol-phosphate aminotransferase: hisC (KUV46_03935).
8. L-Histidinol phosphate <=> L-Histidinol. Reaction R03013. No gene is listed for this step.
9. L-Histidinol <=> L-Histidinal. L-Histidinol + NAD+ <=> L-Histidinal + NADH + H+ (R03012, EC 1.1.1.23). Catalysed by histidinol dehydrogenase: hisD (KUV46_11790).
10. L-Histidinal <=> L-Histidine. L-Histidinal + H2O + NAD+ <=> L-Histidine + NADH + H+ (R01163, EC 1.1.1.23). Catalysed by histidinol dehydrogenase: hisD.

KDO2-lipid A biosynthesis, Raetz pathway, LpxL-LpxM type (module M00060, partly present):
1. UDP-N-acetyl-alpha-D-glucosamine <=> UDP-3-O-(3-hydroxytetradecanoyl)-N-acetylglucosamine. (3R)-3-Hydroxytetradecanoyl-[acyl-carrier protein] + UDP-N-acetyl-alpha-D-glucosamine <=> Acyl-carrier protein + UDP-3-O-(3-hydroxytetradecanoyl)-N-acetylglucosamine (R04567, EC 2.3.1.129). Catalysed by UDP-N-acetylglucosamine acyltransferase: lpxA (KUV46_13550).
2. UDP-3-O-(3-hydroxytetradecanoyl)-N-acetylglucosamine <=> UDP-3-O-(3-hydroxytetradecanoyl)-D-glucosamine. UDP-3-O-(3-hydroxytetradecanoyl)-N-acetylglucosamine + H2O <=> UDP-3-O-(3-hydroxytetradecanoyl)-D-glucosamine + Acetate (R04587, EC 3.5.1.108). Catalysed by UDP-3-O-[3-hydroxymyristoyl] N-acetylglucosamine deacetylase: lpxC (KUV46_02100).
3. UDP-3-O-(3-hydroxytetradecanoyl)-D-glucosamine <=> UDP-2,3-bis(3-hydroxytetradecanoyl)glucosamine. UDP-3-O-(3-hydroxytetradecanoyl)-D-glucosamine + (3R)-3-Hydroxytetradecanoyl-[acyl-carrier protein] <=> UDP-2,3-bis(3-hydroxytetradecanoyl)glucosamine + Acyl-carrier protein (R04550, EC 2.3.1.191). Catalysed by UDP-3-O-[3-hydroxymyristoyl] glucosamine N-acyltransferase: lpxD (KUV46_13555).
4. UDP-2,3-bis(3-hydroxytetradecanoyl)glucosamine <=> Lipid X. UDP-2,3-bis(3-hydroxytetradecanoyl)glucosamine + H2O <=> UMP + Lipid X (R04549, EC 3.6.1.54). Catalysed by UDP-2,3-diacylglucosamine hydrolase: lpxI (KUV46_13545).
5. UDP-2,3-bis(3-hydroxytetradecanoyl)glucosamine + Lipid X <=> Lipid A disaccharide. UDP-2,3-bis(3-hydroxytetradecanoyl)glucosamine + Lipid X <=> UDP + Lipid A disaccharide (R04606, EC 2.4.1.182). Catalysed by lipid-A-disaccharide synthase: KUV46_13540.
6. Lipid A disaccharide <=> 2,3,2'3'-Tetrakis(3-hydroxytetradecanoyl)-D-glucosaminyl-1,6-beta-D-glucosamine 1,4'-bisphosphate. ATP + Lipid A disaccharide <=> ADP + 2,3,2'3'-Tetrakis(3-hydroxytetradecanoyl)-D-glucosaminyl-1,6-beta-D-glucosamine 1,4'-bisphosphate (R04657, EC 2.7.1.130). Catalysed by tetraacyldisaccharide 4'-kinase: lpxK (KUV46_13940).
7. 2,3,2'3'-Tetrakis(3-hydroxytetradecanoyl)-D-glucosaminyl-1,6-beta-D-glucosamine 1,4'-bisphosphate <=> 3-Deoxy-D-manno-octulosonyl-lipid IV(A). 2,3,2'3'-Tetrakis(3-hydroxytetradecanoyl)-D-glucosaminyl-1,6-beta-D-glucosamine 1,4'-bisphosphate + CMP-3-deoxy-D-manno-octulosonate <=> 3-Deoxy-D-manno-octulosonyl-lipid IV(A) + CMP (R04658, EC 2.4.99.12). Catalysed by 3-deoxy-D-manno-octulosonic-acid transferase: KUV46_13935.
8. 3-Deoxy-D-manno-octulosonyl-lipid IV(A) <=> KDO2-lipid IVA. 3-Deoxy-D-manno-octulosonyl-lipid IV(A) + CMP-3-deoxy-D-manno-octulosonate <=> KDO2-lipid IVA + CMP (R05074, EC 2.4.99.13). Catalysed by 3-deoxy-D-manno-octulosonic-acid transferase: KUV46_13935.
9. KDO2-lipid IVA <=> Lauroyl-KDO2-lipid IV(A). Dodecanoyl-[acyl-carrier protein] + KDO2-lipid IVA <=> Lauroyl-KDO2-lipid IV(A) + Acyl-carrier protein (R05146, EC 2.3.1.241). Catalysed by Kdo2-lipid IVA lauroyltransferase/acyltransferase: KUV46_13945.
10. Lauroyl-KDO2-lipid IV(A) <=> KDO2-lipid A. Reaction R05075. No gene is listed for this step.

Lysine biosynthesis, succinyl-DAP pathway, aspartate => lysine (module M00016, partly present):
1. L-Aspartate <=> 4-Phospho-L-aspartate. Reaction R00480 (KUV46_03410, KUV46_08270), as in step 1 of module M00018.
2. 4-Phospho-L-aspartate <=> L-Aspartate 4-semialdehyde. Reaction R02291 (KUV46_06035), as in step 2 of module M00018.
3. L-Aspartate 4-semialdehyde <=> (2S,4S)-4-Hydroxy-2,3,4,5-tetrahydrodipicolinate. L-Aspartate 4-semialdehyde + Pyruvate <=> (2S,4S)-4-Hydroxy-2,3,4,5-tetrahydrodipicolinate + H2O (R10147, EC 4.3.3.7). Catalysed by 4-hydroxy-tetrahydrodipicolinate synthase: dapA (KUV46_00465).
4. (2S,4S)-4-Hydroxy-2,3,4,5-tetrahydrodipicolinate <=> 2,3,4,5-Tetrahydrodipicolinate. 2,3,4,5-Tetrahydrodipicolinate + NAD+ + H2O <=> (2S,4S)-4-Hydroxy-2,3,4,5-tetrahydrodipicolinate + NADH + H+ (R04198, EC 1.17.1.8). Catalysed by 4-hydroxy-tetrahydrodipicolinate reductase: dapB (KUV46_02055). Alternatively: 2,3,4,5-Tetrahydrodipicolinate + NADP+ + H2O <=> (2S,4S)-4-Hydroxy-2,3,4,5-tetrahydrodipicolinate + NADPH + H+ (R04199, EC 1.17.1.8). Catalysed by 4-hydroxy-tetrahydrodipicolinate reductase: dapB.
5. 2,3,4,5-Tetrahydrodipicolinate <=> N-Succinyl-2-L-amino-6-oxoheptanedioate. Succinyl-CoA + 2,3,4,5-Tetrahydrodipicolinate + H2O <=> CoA + N-Succinyl-2-L-amino-6-oxoheptanedioate (R04365, EC 2.3.1.117). Catalysed by 2,3,4,5-tetrahydropyridine-2,6-dicarboxylate N-succinyltransferase: dapD (KUV46_09290).
6. N-Succinyl-2-L-amino-6-oxoheptanedioate <=> N-Succinyl-LL-2,6-diaminoheptanedioate. N-Succinyl-LL-2,6-diaminoheptanedioate + 2-Oxoglutarate <=> N-Succinyl-2-L-amino-6-oxoheptanedioate + L-Glutamate (R04475, EC 2.6.1.17). Catalysed by acetylornithine/N-succinyldiaminopimelate aminotransferase: KUV46_11335.
7. N-Succinyl-LL-2,6-diaminoheptanedioate <=> LL-2,6-Diaminoheptanedioate. Reaction R02734. No gene is listed for this step.
8. LL-2,6-Diaminoheptanedioate <=> meso-2,6-Diaminoheptanedioate (R02735, EC 5.1.1.7). Catalysed by diaminopimelate epimerase: dapF (KUV46_05975).
9. meso-2,6-Diaminoheptanedioate <=> L-Lysine. meso-2,6-Diaminoheptanedioate <=> L-Lysine + CO2 (R00451, EC 4.1.1.20). Catalysed by diaminopimelate decarboxylase: lysA (KUV46_05950).

Heme biosynthesis, plants and bacteria, glutamate => heme (module M00121, partly present):
1. L-Glutamate <=> L-Glutamyl-tRNA(Glu). tRNA(Glu) + L-Glutamate + ATP <=> L-Glutamyl-tRNA(Glu) + Diphosphate + AMP (R05578, EC 6.1.1.17). Catalysed by glutamyl-tRNA synthetase: gltX (KUV46_13530), gltX (KUV46_13855).
2. L-Glutamyl-tRNA(Glu) <=> (S)-4-Amino-5-oxopentanoate. Reaction R04109. No gene is listed for this step.
3. (S)-4-Amino-5-oxopentanoate <=> 5-Aminolevulinate. Reaction R02272. No gene is listed for this step.
4. 5-Aminolevulinate <=> Porphobilinogen. 2 5-Aminolevulinate <=> Porphobilinogen + 2 H2O (R00036, EC 4.2.1.24). Catalysed by porphobilinogen synthase: hemB (KUV46_12765).
5. Porphobilinogen <=> Hydroxymethylbilane. 4 Porphobilinogen + H2O <=> Hydroxymethylbilane + 4 Ammonia (R00084, EC 2.5.1.61). Catalysed by hydroxymethylbilane synthase: hemC (KUV46_06590).
6. Hydroxymethylbilane <=> Uroporphyrinogen III. Hydroxymethylbilane <=> Uroporphyrinogen III + H2O (R03165, EC 4.2.1.75). Catalysed by uroporphyrinogen-III synthase: KUV46_06585.
7. Uroporphyrinogen III <=> Coproporphyrinogen III. Uroporphyrinogen III <=> Coproporphyrinogen III + 4 CO2 (R03197, EC 4.1.1.37). Catalysed by uroporphyrinogen decarboxylase: hemE (KUV46_05810).
8. Coproporphyrinogen III <=> Protoporphyrinogen IX. Coproporphyrinogen III + Oxygen <=> Protoporphyrinogen IX + 2 CO2 + 2 H2O (R03220, EC 1.3.3.3). Catalysed by coproporphyrinogen III oxidase: hemF (KUV46_01905). Alternatively: Coproporphyrinogen III + 2 S-Adenosyl-L-methionine <=> Protoporphyrinogen IX + 2 CO2 + 2 L-Methionine + 2 5'-Deoxyadenosine (R06895, EC 1.3.98.3). Catalysed by oxygen-independent coproporphyrinogen III oxidase: hemN (KUV46_03190).
9. Protoporphyrinogen IX <=> Protoporphyrin. Protoporphyrinogen IX + 3 Acceptor <=> Protoporphyrin + 3 Reduced acceptor (R12605, EC 1.3.99.-). Catalysed by protoporphyrinogen IX oxidase: KUV46_05815.
10. Protoporphyrin <=> Heme. Protoporphyrin + Fe2+ <=> Heme + 2 H+ (R00310, EC 4.98.1.1). Catalysed by protoporphyrin/coproporphyrin ferrochelatase: hemH (KUV46_02800).

Riboflavin biosynthesis, plants and bacteria, GTP => riboflavin/FMN/FAD (module M00125, partly present):
1. GTP <=> 2,5-Diamino-6-(5-phospho-D-ribosylamino)pyrimidin-4(3H)-one. GTP + 4 H2O <=> Formate + 2,5-Diamino-6-(5-phospho-D-ribosylamino)pyrimidin-4(3H)-one + 2 Orthophosphate (R00425, EC 3.5.4.25). Catalysed by 3,4-dihydroxy 2-butanone 4-phosphate synthase / GTP cyclohydrolase II: ribB (KUV46_13200).
2. 2,5-Diamino-6-(5-phospho-D-ribosylamino)pyrimidin-4(3H)-one <=> 5-Amino-6-(5'-phosphoribosylamino)uracil. 2,5-Diamino-6-(5-phospho-D-ribosylamino)pyrimidin-4(3H)-one + H2O <=> 5-Amino-6-(5'-phosphoribosylamino)uracil + Ammonia (R03459, EC 3.5.4.26). Catalysed by diaminohydroxyphosphoribosylaminopyrimidine deaminase / 5-amino-6-(5-phosphoribosylamino)uracil reductase: KUV46_13210.
3. 5-Amino-6-(5'-phosphoribosylamino)uracil <=> 5-Amino-6-(5'-phospho-D-ribitylamino)uracil. 5-Amino-6-(5'-phospho-D-ribitylamino)uracil + NADP+ <=> 5-Amino-6-(5'-phosphoribosylamino)uracil + NADPH + H+ (R03458, EC 1.1.1.193). Catalysed by diaminohydroxyphosphoribosylaminopyrimidine deaminase / 5-amino-6-(5-phosphoribosylamino)uracil reductase: KUV46_13210.
4. 5-Amino-6-(5'-phospho-D-ribitylamino)uracil <=> 5-Amino-6-(1-D-ribitylamino)uracil. Reaction R07280. No gene is listed for this step.
5. New starting compound: D-Ribulose 5-phosphate <=> L-3,4-Dihydroxybutan-2-one 4-phosphate. D-Ribulose 5-phosphate <=> L-3,4-Dihydroxybutan-2-one 4-phosphate + Formate (R07281, EC 4.1.99.12). Catalysed by 3,4-dihydroxy 2-butanone 4-phosphate synthase / GTP cyclohydrolase II: ribB.
6. 5-Amino-6-(1-D-ribitylamino)uracil + L-3,4-Dihydroxybutan-2-one 4-phosphate <=> 6,7-Dimethyl-8-(D-ribityl)lumazine. 5-Amino-6-(1-D-ribitylamino)uracil + L-3,4-Dihydroxybutan-2-one 4-phosphate <=> 6,7-Dimethyl-8-(D-ribityl)lumazine + 2 H2O + Orthophosphate (R04457, EC 2.5.1.78). Catalysed by 6,7-dimethyl-8-ribityllumazine synthase: ribH (KUV46_13195).
7. 6,7-Dimethyl-8-(D-ribityl)lumazine <=> Riboflavin. 2 6,7-Dimethyl-8-(D-ribityl)lumazine <=> Riboflavin + 5-Amino-6-(1-D-ribitylamino)uracil (R00066, EC 2.5.1.9). Catalysed by riboflavin synthase: KUV46_13205.
8. Riboflavin <=> FMN. ATP + Riboflavin <=> ADP + FMN (R00549, EC 2.7.1.26). Catalysed by riboflavin kinase / FMN adenylyltransferase: ribF (KUV46_02505).
9. FMN <=> FAD. ATP + FMN <=> Diphosphate + FAD (R00161, EC 2.7.7.2). Catalysed by riboflavin kinase / FMN adenylyltransferase: ribF.

Methionine biosynthesis, aspartate => homoserine => methionine (module M00017, partly present):
1. L-Aspartate <=> 4-Phospho-L-aspartate. Reaction R00480 (KUV46_03410, KUV46_08270), as in step 1 of module M00018.
2. 4-Phospho-L-aspartate <=> L-Aspartate 4-semialdehyde. Reaction R02291 (KUV46_06035), as in step 2 of module M00018.
3. L-Aspartate 4-semialdehyde <=> L-Homoserine. Reaction R01773 (KUV46_13790), as in step 3 of module M00018. Alternatively: Reaction R01775 (KUV46_13790), as in step 3 of module M00018.
4. L-Homoserine <=> O-Succinyl-L-homoserine. Succinyl-CoA + L-Homoserine <=> CoA + O-Succinyl-L-homoserine (R01777, EC 2.3.1.46). Catalysed by homoserine O-acetyltransferase/O-succinyltransferase: KUV46_03925, KUV46_08595.
5. O-Succinyl-L-homoserine <=> L-Cystathionine. Reaction R03260. No gene is listed for this step.
6. From the product of step 3: L-Homoserine <=> O-Phospho-L-homoserine. Reaction R01771 (thrB), as in step 4 of module M00018.
7. O-Phospho-L-homoserine <=> L-Cystathionine. Reaction R13363. No gene is listed for this step.
8. L-Cystathionine <=> L-Homocysteine. L-Cystathionine + H2O <=> L-Homocysteine + Ammonia + Pyruvate (R01286, EC 4.4.1.13). Catalysed by cysteine-S-conjugate beta-lyase: metC (KUV46_13110).
9. L-Homocysteine <=> L-Methionine. 5-Methyltetrahydrofolate + L-Homocysteine <=> Tetrahydrofolate + L-Methionine (R00946, EC 2.1.1.13). Catalysed by 5-methyltetrahydrofolate--homocysteine methyltransferase: metH (KUV46_03495).

C5 isoprenoid biosynthesis, non-mevalonate pathway (module M00096, partly present):
1. D-Glyceraldehyde 3-phosphate + Pyruvate <=> 1-Deoxy-D-xylulose 5-phosphate. Pyruvate + D-Glyceraldehyde 3-phosphate <=> 1-Deoxy-D-xylulose 5-phosphate + CO2 (R05636, EC 2.2.1.7). Catalysed by 1-deoxy-D-xylulose-5-phosphate synthase: dxs (KUV46_12225).
2. 1-Deoxy-D-xylulose 5-phosphate <=> 2-C-Methyl-D-erythritol 4-phosphate. 2-C-Methyl-D-erythritol 4-phosphate + NADP+ <=> 1-Deoxy-D-xylulose 5-phosphate + NADPH + H+ (R05688, EC 1.1.1.267). Catalysed by 1-deoxy-D-xylulose-5-phosphate reductoisomerase: dxr (KUV46_13575).
3. 2-C-Methyl-D-erythritol 4-phosphate <=> 4-(Cytidine 5'-diphospho)-2-C-methyl-D-erythritol. 2-C-Methyl-D-erythritol 4-phosphate + CTP <=> 4-(Cytidine 5'-diphospho)-2-C-methyl-D-erythritol + Diphosphate (R05633, EC 2.7.7.60). Catalysed by 2-C-methyl-D-erythritol 4-phosphate cytidylyltransferase / 2-C-methyl-D-erythritol 2,4-cyclodiphosphate synthase: KUV46_13375.
4. 4-(Cytidine 5'-diphospho)-2-C-methyl-D-erythritol <=> 2-Phospho-4-(cytidine 5'-diphospho)-2-C-methyl-D-erythritol. 4-(Cytidine 5'-diphospho)-2-C-methyl-D-erythritol + ATP <=> 2-Phospho-4-(cytidine 5'-diphospho)-2-C-methyl-D-erythritol + ADP (R05634, EC 2.7.1.148). Catalysed by 4-diphosphocytidyl-2-C-methyl-D-erythritol kinase: KUV46_01155.
5. 2-Phospho-4-(cytidine 5'-diphospho)-2-C-methyl-D-erythritol <=> 2-C-Methyl-D-erythritol 2,4-cyclodiphosphate. 2-Phospho-4-(cytidine 5'-diphospho)-2-C-methyl-D-erythritol <=> 2-C-Methyl-D-erythritol 2,4-cyclodiphosphate + CMP (R05637, EC 4.6.1.12). Catalysed by 2-C-methyl-D-erythritol 4-phosphate cytidylyltransferase / 2-C-methyl-D-erythritol 2,4-cyclodiphosphate synthase: KUV46_13375.
6. 2-C-Methyl-D-erythritol 2,4-cyclodiphosphate <=> 1-Hydroxy-2-methyl-2-butenyl 4-diphosphate. 2-C-Methyl-D-erythritol 2,4-cyclodiphosphate + 2 Reduced ferredoxin <=> 1-Hydroxy-2-methyl-2-butenyl 4-diphosphate + H2O + 2 Oxidized ferredoxin (R08689, EC 1.17.7.1). Catalysed by (E)-4-hydroxy-3-methylbut-2-enyl-diphosphate synthase: ispG (KUV46_06925). Alternatively: 1-Hydroxy-2-methyl-2-butenyl 4-diphosphate + H2O + Oxidized flavodoxin <=> 2-C-Methyl-D-erythritol 2,4-cyclodiphosphate + Reduced flavodoxin (R10859, EC 1.17.7.3). Catalysed by (E)-4-hydroxy-3-methylbut-2-enyl-diphosphate synthase: ispG.
7. 1-Hydroxy-2-methyl-2-butenyl 4-diphosphate <=> Isopentenyl diphosphate. 1-Hydroxy-2-methyl-2-butenyl 4-diphosphate + 2 Reduced ferredoxin + 2 H+ <=> Isopentenyl diphosphate + 2 Oxidized ferredoxin + H2O (R05884, EC 1.17.7.4). Catalysed by 4-hydroxy-3-methylbut-2-en-1-yl diphosphate reductase: ispH (KUV46_09610).
8. Isopentenyl diphosphate <=> Dimethylallyl diphosphate. Reaction R01123. No gene is listed for this step.

Formaldehyde assimilation, serine pathway (module M00346, partly present):
1. Glycine <=> L-Serine. Reaction R00945 (KUV46_13220), as in step 1 of module M00140.
2. L-Serine <=> Hydroxypyruvate. Reaction R00588. No gene is listed for this step.
3. Hydroxypyruvate <=> D-Glycerate. D-Glycerate + NAD+ <=> Hydroxypyruvate + NADH + H+ (R01388, EC 1.1.1.26). Catalysed by glyoxylate reductase: KUV46_07060.
4. D-Glycerate <=> 2-Phospho-D-glycerate. Reaction R08572. No gene is listed for this step.
5. 2-Phospho-D-glycerate <=> Phosphoenolpyruvate. Reaction R00658 (eno), as in step 5 of module M00002.
6. Phosphoenolpyruvate <=> Oxaloacetate. Orthophosphate + Oxaloacetate <=> H2O + Phosphoenolpyruvate + CO2 (R00345, EC 4.1.1.31). Catalysed by phosphoenolpyruvate carboxylase: KUV46_10310.
7. Oxaloacetate <=> (S)-Malate. Reaction R00342 (KUV46_11225), as in step 10 of module M00009.
8. (S)-Malate <=> L-Malyl-CoA. Reaction R01256. No gene is listed for this step.
9. L-Malyl-CoA <=> Glyoxylate. Reaction R00473 (KUV46_04605), as in step 10 of module M00373.
10. Glyoxylate <=> Glycine. Reaction R00588. No gene is listed for this step.

De novo pyrimidine biosynthesis, glutamine (+ PRPP) => UMP (module M00051, partly present):
1. L-Glutamine <=> Carbamoyl phosphate. 2 ATP + L-Glutamine + HCO3- + H2O <=> 2 ADP + Orthophosphate + L-Glutamate + Carbamoyl phosphate (R00575, EC 6.3.5.5). Catalysed by carbamoyl-phosphate synthase large subunit: carB (KUV46_01785); carbamoyl-phosphate synthase small subunit: carA (KUV46_01720).
2. Carbamoyl phosphate <=> N-Carbamoyl-L-aspartate. Carbamoyl phosphate + L-Aspartate <=> Orthophosphate + N-Carbamoyl-L-aspartate (R01397, EC 2.1.3.2). Catalysed by aspartate carbamoyltransferase catalytic subunit: KUV46_14650.
3. N-Carbamoyl-L-aspartate <=> (S)-Dihydroorotate. (S)-Dihydroorotate + H2O <=> N-Carbamoyl-L-aspartate (R01993, EC 3.5.2.3). Catalysed by dihydroorotase: KUV46_09725, pyrC (KUV46_14655).
4. (S)-Dihydroorotate <=> Orotate. (S)-Dihydroorotate + Quinone <=> Orotate + Hydroquinone (R01868, EC 1.3.5.2). Catalysed by dihydroorotate dehydrogenase: KUV46_04345.
5. Orotate + 5-Phospho-alpha-D-ribose 1-diphosphate <=> Orotidine 5'-phosphate. Orotidine 5'-phosphate + Diphosphate <=> Orotate + 5-Phospho-alpha-D-ribose 1-diphosphate (R01870, EC 2.4.2.10). Catalysed by orotate phosphoribosyltransferase: pyrE (KUV46_12675).
6. Orotidine 5'-phosphate <=> UMP. Orotidine 5'-phosphate <=> UMP + CO2 (R00965, EC 4.1.1.23). Catalysed by orotidine-5'-phosphate decarboxylase: pyrF (KUV46_05020).

Leucine degradation, leucine => acetoacetate + acetyl-CoA (module M00036, partly present):
1. L-Leucine <=> 4-Methyl-2-oxopentanoate. L-Leucine + 2-Oxoglutarate <=> 4-Methyl-2-oxopentanoate + L-Glutamate (R01090, EC 2.6.1.42). Catalysed by branched-chain amino acid aminotransferase: KUV46_07310, KUV46_09505.
2. 4-Methyl-2-oxopentanoate + Enzyme N6-(lipoyl)lysine => [Dihydrolipoyllysine-residue (2-methylpropanoyl)transferase] S-(3-methylbutanoyl)dihydrolipoyllysine. Reaction R07601 then R07602. No gene is listed for this step.
3. [Dihydrolipoyllysine-residue (2-methylpropanoyl)transferase] S-(3-methylbutanoyl)dihydrolipoyllysine <=> 3-Methylbutanoyl-CoA + Enzyme N6-(dihydrolipoyl)lysine. Reaction R04097. No gene is listed for this step.
4. Enzyme N6-(dihydrolipoyl)lysine <=> Enzyme N6-(lipoyl)lysine. Reaction R07618 (lpdA, KUV46_06795), as in step 6 of module M00009.
5. From the product of step 3: 3-Methylbutanoyl-CoA <=> 3-Methylcrotonyl-CoA. 3-Methylbutanoyl-CoA + FAD <=> 3-Methylcrotonyl-CoA + FADH2 (R04095, EC 1.3.8.4, 1.3.8.7). Catalysed by acyl-CoA dehydrogenase: KUV46_01295, KUV46_03185, KUV46_09665, KUV46_10335, KUV46_11345, KUV46_11875, KUV46_12540, KUV46_14370; isovaleryl-CoA dehydrogenase: KUV46_00810.
6. 3-Methylcrotonyl-CoA <=> 3-Methylglutaconyl-CoA. ATP + 3-Methylcrotonyl-CoA + HCO3- <=> ADP + Orthophosphate + 3-Methylglutaconyl-CoA (R04138, EC 6.4.1.4). Catalysed by 3-methylcrotonyl-CoA carboxylase alpha subunit: KUV46_00750; 3-methylcrotonyl-CoA carboxylase beta subunit: KUV46_00775.
7. 3-Methylglutaconyl-CoA <=> (S)-3-Hydroxy-3-methylglutaryl-CoA. (S)-3-Hydroxy-3-methylglutaryl-CoA <=> 3-Methylglutaconyl-CoA + H2O (R02085, EC 4.2.1.18). Catalysed by methylglutaconyl-CoA hydratase: KUV46_00760.
8. (S)-3-Hydroxy-3-methylglutaryl-CoA <=> Acetoacetate. (S)-3-Hydroxy-3-methylglutaryl-CoA <=> Acetyl-CoA + Acetoacetate (R01360, EC 4.1.3.4). Catalysed by hydroxymethylglutaryl-CoA lyase: KUV46_03890.

Pimeloyl-ACP biosynthesis, BioC-BioH pathway, malonyl-ACP => pimeloyl-ACP (module M00572, partly present):
1. Malonyl-[acyl-carrier protein] <=> Malonyl-[acp] methyl ester. Reaction R09543. No gene is listed for this step.
2. Malonyl-[acp] methyl ester <=> 3-Ketoglutaryl-[acp] methyl ester. Malonyl-[acp] methyl ester + Malonyl-[acyl-carrier protein] <=> 3-Ketoglutaryl-[acp] methyl ester + CO2 + Acyl-carrier protein (R10115, EC 2.3.1.179). Catalysed by 3-oxoacyl-[acyl-carrier-protein] synthase II: fabF.
3. 3-Ketoglutaryl-[acp] methyl ester <=> 3-Hydroxyglutaryl-[acp] methyl ester. 3-Ketoglutaryl-[acp] methyl ester + NADPH + H+ <=> 3-Hydroxyglutaryl-[acp] methyl ester + NADP+ (R10116, EC 1.1.1.100). Catalysed by 3-oxoacyl-[acyl-carrier protein] reductase: KUV46_06360, KUV46_11230, KUV46_11265, fabG.
4. 3-Hydroxyglutaryl-[acp] methyl ester <=> Enoylglutaryl-[acp] methyl ester. Reaction R10117. No gene is listed for this step.
5. Enoylglutaryl-[acp] methyl ester <=> Glutaryl-[acp] methyl ester. Enoylglutaryl-[acp] methyl ester + NADPH + H+ <=> Glutaryl-[acp] methyl ester + NADP+ (R10118, EC 1.3.1.10). Catalysed by enoyl-[acyl-carrier protein] reductase I: KUV46_07075.
6. Glutaryl-[acp] methyl ester <=> 3-Ketopimeloyl-[acp] methyl ester. Glutaryl-[acp] methyl ester + Malonyl-[acyl-carrier protein] <=> 3-Ketopimeloyl-[acp] methyl ester + CO2 + Acyl-carrier protein (R10119, EC 2.3.1.179). Catalysed by 3-oxoacyl-[acyl-carrier-protein] synthase II: fabF.
7. 3-Ketopimeloyl-[acp] methyl ester <=> 3-Hydroxypimeloyl-[acp] methyl ester. 3-Ketopimeloyl-[acp] methyl ester + NADPH + H+ <=> 3-Hydroxypimeloyl-[acp] methyl ester + NADP+ (R10120, EC 1.1.1.100). Catalysed by 3-oxoacyl-[acyl-carrier protein] reductase: KUV46_06360, KUV46_11230, KUV46_11265, fabG.
8. 3-Hydroxypimeloyl-[acp] methyl ester <=> Enoylpimeloyl-[acp] methyl ester. Reaction R10121. No gene is listed for this step.
9. Enoylpimeloyl-[acp] methyl ester <=> Pimeloyl-[acyl-carrier protein] methyl ester. Enoylpimeloyl-[acp] methyl ester + NADPH + H+ <=> Pimeloyl-[acyl-carrier protein] methyl ester + NADP+ (R10122, EC 1.3.1.10). Catalysed by enoyl-[acyl-carrier protein] reductase I: KUV46_07075.
10. Pimeloyl-[acyl-carrier protein] methyl ester <=> Pimeloyl-[acyl-carrier protein]. Reaction R09725. No gene is listed for this step.

Siroheme biosynthesis, glutamyl-tRNA => siroheme (module M00846, partly present):
1. L-Glutamyl-tRNA(Glu) <=> (S)-4-Amino-5-oxopentanoate. Reaction R04109. No gene is listed for this step.
2. (S)-4-Amino-5-oxopentanoate <=> 5-Aminolevulinate. Reaction R02272. No gene is listed for this step.
3. 5-Aminolevulinate <=> Porphobilinogen. Reaction R00036 (hemB), as in step 4 of module M00121.
4. Porphobilinogen <=> Hydroxymethylbilane. Reaction R00084 (hemC), as in step 5 of module M00121.
5. Hydroxymethylbilane <=> Uroporphyrinogen III. Reaction R03165 (KUV46_06585), as in step 6 of module M00121.
6. Uroporphyrinogen III <=> Precorrin 2. 2 S-Adenosyl-L-methionine + Uroporphyrinogen III <=> 2 S-Adenosyl-L-homocysteine + Precorrin 2 (R03194, EC 2.1.1.107). Catalysed by uroporphyrin-III C-methyltransferase / precorrin-2 dehydrogenase / sirohydrochlorin ferrochelatase: cysG (KUV46_00660).
7. Precorrin 2 <=> Sirohydrochlorin. Precorrin 2 + NAD+ <=> Sirohydrochlorin + NADH + H+ (R03947, EC 1.3.1.76). Catalysed by uroporphyrin-III C-methyltransferase / precorrin-2 dehydrogenase / sirohydrochlorin ferrochelatase: cysG.
8. Sirohydrochlorin <=> Siroheme. Siroheme + 2 H+ <=> Fe2+ + Sirohydrochlorin (R02864, EC 4.99.1.4). Catalysed by uroporphyrin-III C-methyltransferase / precorrin-2 dehydrogenase / sirohydrochlorin ferrochelatase: cysG.
